Pathway: Metabolic pathways - Chryseobacterium oryzae (part 1 of 6)
KEGG pathway corz01100
Organism: Chryseobacterium oryzae (Prokaryotes > Bacteria > Bacteroidota > Chryseobacterium)
Projected from a reference pathway through KEGG orthologs, so not all of it need apply to this organism.
Class: Pathway map

[Fatty acid biosynthesis, elongation (module M00083, complete in this genome)]
Step 1: Acetyl-[acyl-carrier protein] + Malonyl-[acyl-carrier protein] <=> Acetoacetyl-[acp]. Acetyl-[acyl-carrier protein] + Malonyl-[acyl-carrier protein] <=> Acetoacetyl-[acp] + CO2 + Acyl-carrier protein (R04355, EC 2.3.1.179, 2.3.1.41). Catalysed by 3-oxoacyl-[acyl-carrier-protein] synthase I: MTP08_12850; 3-oxoacyl-[acyl-carrier-protein] synthase II: fabF (MTP08_11600), MTP08_13085, fabF (MTP08_13635).
Step 2: Acetoacetyl-[acp] <=> (3R)-3-Hydroxybutanoyl-[acyl-carrier protein]. (3R)-3-Hydroxybutanoyl-[acyl-carrier protein] + NADP+ <=> Acetoacetyl-[acp] + NADPH + H+ (R04533, EC 1.1.1.100). Catalysed by 3-oxoacyl-[acyl-carrier protein] reductase: fabG (MTP08_12845), fabG (MTP08_14240).
Step 3: (3R)-3-Hydroxybutanoyl-[acyl-carrier protein] <=> But-2-enoyl-[acyl-carrier protein]. (3R)-3-Hydroxybutanoyl-[acyl-carrier protein] <=> But-2-enoyl-[acyl-carrier protein] + H2O (R04428, EC 4.2.1.59). Catalysed by 3-hydroxyacyl-[acyl-carrier-protein] dehydratase: MTP08_13055; UDP-3-O-[3-hydroxymyristoyl] N-acetylglucosamine deacetylase / 3-hydroxyacyl-[acyl-carrier-protein] dehydratase: MTP08_02835.
Step 4: But-2-enoyl-[acyl-carrier protein] <=> Butyryl-[acp]. Butyryl-[acp] + NAD+ <=> But-2-enoyl-[acyl-carrier protein] + NADH + H+ (R04429, EC 1.3.1.9). Catalysed by enoyl-[acyl-carrier protein] reductase I: MTP08_06670; enoyl-[acyl-carrier protein] reductase II: MTP08_09375. Alternatively: Butyryl-[acp] + NADP+ <=> But-2-enoyl-[acyl-carrier protein] + NADPH + H+ (R04430, EC 1.3.1.10). Catalysed by enoyl-[acyl-carrier protein] reductase I: MTP08_06670.
Step 5: Butyryl-[acp] + Malonyl-[acyl-carrier protein] <=> 3-Oxohexanoyl-[acp]. Butyryl-[acp] + Malonyl-[acyl-carrier protein] <=> 3-Oxohexanoyl-[acp] + CO2 + Acyl-carrier protein (R04952, EC 2.3.1.179, 2.3.1.41). Catalysed by 3-oxoacyl-[acyl-carrier-protein] synthase I: MTP08_12850; 3-oxoacyl-[acyl-carrier-protein] synthase II: fabF, MTP08_13085.
Step 6: 3-Oxohexanoyl-[acp] <=> (3R)-3-Hydroxyhexanoyl-[acyl-carrier protein]. (3R)-3-Hydroxyhexanoyl-[acyl-carrier protein] + NADP+ <=> 3-Oxohexanoyl-[acp] + NADPH + H+ (R04953, EC 1.1.1.100). Catalysed by 3-oxoacyl-[acyl-carrier protein] reductase: fabG.
Step 7: (3R)-3-Hydroxyhexanoyl-[acyl-carrier protein] <=> trans-Hex-2-enoyl-[acp]. (3R)-3-Hydroxyhexanoyl-[acyl-carrier protein] <=> trans-Hex-2-enoyl-[acp] + H2O (R04954, EC 4.2.1.59). Catalysed by 3-hydroxyacyl-[acyl-carrier-protein] dehydratase: MTP08_13055; UDP-3-O-[3-hydroxymyristoyl] N-acetylglucosamine deacetylase / 3-hydroxyacyl-[acyl-carrier-protein] dehydratase: MTP08_02835.
Step 8: trans-Hex-2-enoyl-[acp] <=> Hexanoyl-[acp]. Hexanoyl-[acp] + NAD+ <=> trans-Hex-2-enoyl-[acp] + NADH + H+ (R04955, EC 1.3.1.9). Catalysed by enoyl-[acyl-carrier protein] reductase I: MTP08_06670; enoyl-[acyl-carrier protein] reductase II: MTP08_09375. Alternatively: Hexanoyl-[acp] + NADP+ <=> trans-Hex-2-enoyl-[acp] + NADPH + H+ (R04956, EC 1.3.1.10). Catalysed by enoyl-[acyl-carrier protein] reductase I: MTP08_06670.
Step 9: Hexanoyl-[acp] + Malonyl-[acyl-carrier protein] <=> 3-Oxooctanoyl-[acp]. Hexanoyl-[acp] + Malonyl-[acyl-carrier protein] <=> 3-Oxooctanoyl-[acp] + CO2 + Acyl-carrier protein (R04957, EC 2.3.1.179, 2.3.1.41). Catalysed by 3-oxoacyl-[acyl-carrier-protein] synthase I: MTP08_12850; 3-oxoacyl-[acyl-carrier-protein] synthase II: fabF, MTP08_13085.
Step 10: 3-Oxooctanoyl-[acp] <=> (3R)-3-Hydroxyoctanoyl-[acyl-carrier protein]. (3R)-3-Hydroxyoctanoyl-[acyl-carrier protein] + NADP+ <=> 3-Oxooctanoyl-[acp] + NADPH + H+ (R04536, EC 1.1.1.100). Catalysed by 3-oxoacyl-[acyl-carrier protein] reductase: fabG.
Step 11: (3R)-3-Hydroxyoctanoyl-[acyl-carrier protein] <=> trans-Oct-2-enoyl-[acp]. (3R)-3-Hydroxyoctanoyl-[acyl-carrier protein] <=> trans-Oct-2-enoyl-[acp] + H2O (R04537, EC 4.2.1.59). Catalysed by 3-hydroxyacyl-[acyl-carrier-protein] dehydratase: MTP08_13055; UDP-3-O-[3-hydroxymyristoyl] N-acetylglucosamine deacetylase / 3-hydroxyacyl-[acyl-carrier-protein] dehydratase: MTP08_02835.
Step 12: trans-Oct-2-enoyl-[acp] <=> Octanoyl-[acp]. Octanoyl-[acp] + NAD+ <=> trans-Oct-2-enoyl-[acp] + NADH + H+ (R04958, EC 1.3.1.9). Catalysed by enoyl-[acyl-carrier protein] reductase I: MTP08_06670; enoyl-[acyl-carrier protein] reductase II: MTP08_09375. Alternatively: Octanoyl-[acp] + NADP+ <=> trans-Oct-2-enoyl-[acp] + NADPH + H+ (R04959, EC 1.3.1.10). Catalysed by enoyl-[acyl-carrier protein] reductase I: MTP08_06670.
Step 13: Octanoyl-[acp] + Malonyl-[acyl-carrier protein] <=> 3-Oxodecanoyl-[acp]. Octanoyl-[acp] + Malonyl-[acyl-carrier protein] <=> 3-Oxodecanoyl-[acp] + CO2 + Acyl-carrier protein (R04960, EC 2.3.1.179, 2.3.1.41). Catalysed by 3-oxoacyl-[acyl-carrier-protein] synthase I: MTP08_12850; 3-oxoacyl-[acyl-carrier-protein] synthase II: fabF, MTP08_13085.
Step 14: 3-Oxodecanoyl-[acp] <=> (3R)-3-Hydroxydecanoyl-[acyl-carrier protein]. (3R)-3-Hydroxydecanoyl-[acyl-carrier protein] + NADP+ <=> 3-Oxodecanoyl-[acp] + NADPH (R04534, EC 1.1.1.100). Catalysed by 3-oxoacyl-[acyl-carrier protein] reductase: fabG.
Step 15: (3R)-3-Hydroxydecanoyl-[acyl-carrier protein] <=> trans-Dec-2-enoyl-[acp]. (3R)-3-Hydroxydecanoyl-[acyl-carrier protein] <=> trans-Dec-2-enoyl-[acp] + H2O (R04535, EC 4.2.1.59). Catalysed by 3-hydroxyacyl-[acyl-carrier-protein] dehydratase: MTP08_13055; UDP-3-O-[3-hydroxymyristoyl] N-acetylglucosamine deacetylase / 3-hydroxyacyl-[acyl-carrier-protein] dehydratase: MTP08_02835.
Step 16: trans-Dec-2-enoyl-[acp] <=> Decanoyl-[acp]. Decanoyl-[acp] + NAD+ <=> trans-Dec-2-enoyl-[acp] + NADH + H+ (R04961, EC 1.3.1.9). Catalysed by enoyl-[acyl-carrier protein] reductase I: MTP08_06670; enoyl-[acyl-carrier protein] reductase II: MTP08_09375. Alternatively: Decanoyl-[acp] + NADP+ <=> trans-Dec-2-enoyl-[acp] + NADPH + H+ (R04962, EC 1.3.1.10). Catalysed by enoyl-[acyl-carrier protein] reductase I: MTP08_06670.
Step 17: Decanoyl-[acp] + Malonyl-[acyl-carrier protein] <=> 3-Oxododecanoyl-[acp]. Decanoyl-[acp] + Malonyl-[acyl-carrier protein] <=> 3-Oxododecanoyl-[acp] + CO2 + Acyl-carrier protein (R04963, EC 2.3.1.179, 2.3.1.41). Catalysed by 3-oxoacyl-[acyl-carrier-protein] synthase I: MTP08_12850; 3-oxoacyl-[acyl-carrier-protein] synthase II: fabF, MTP08_13085.
Step 18: 3-Oxododecanoyl-[acp] <=> (3R)-3-Hydroxydodecanoyl-[acyl-carrier protein]. (3R)-3-Hydroxydodecanoyl-[acyl-carrier protein] + NADP+ <=> 3-Oxododecanoyl-[acp] + NADPH + H+ (R04964, EC 1.1.1.100). Catalysed by 3-oxoacyl-[acyl-carrier protein] reductase: fabG.
Step 19: (3R)-3-Hydroxydodecanoyl-[acyl-carrier protein] <=> trans-Dodec-2-enoyl-[acp]. (3R)-3-Hydroxydodecanoyl-[acyl-carrier protein] <=> trans-Dodec-2-enoyl-[acp] + H2O (R04965, EC 4.2.1.59). Catalysed by 3-hydroxyacyl-[acyl-carrier-protein] dehydratase: MTP08_13055; UDP-3-O-[3-hydroxymyristoyl] N-acetylglucosamine deacetylase / 3-hydroxyacyl-[acyl-carrier-protein] dehydratase: MTP08_02835.
Step 20: trans-Dodec-2-enoyl-[acp] <=> Dodecanoyl-[acyl-carrier protein]. Dodecanoyl-[acyl-carrier protein] + NAD+ <=> trans-Dodec-2-enoyl-[acp] + NADH + H+ (R04724, EC 1.3.1.9). Catalysed by enoyl-[acyl-carrier protein] reductase I: MTP08_06670; enoyl-[acyl-carrier protein] reductase II: MTP08_09375. Alternatively: Dodecanoyl-[acyl-carrier protein] + NADP+ <=> trans-Dodec-2-enoyl-[acp] + NADPH + H+ (R04725, EC 1.3.1.10). Catalysed by enoyl-[acyl-carrier protein] reductase I: MTP08_06670.
Step 21: Dodecanoyl-[acyl-carrier protein] + Malonyl-[acyl-carrier protein] <=> 3-Oxotetradecanoyl-[acp]. Dodecanoyl-[acyl-carrier protein] + Malonyl-[acyl-carrier protein] <=> 3-Oxotetradecanoyl-[acp] + CO2 + Acyl-carrier protein (R04726, EC 2.3.1.179, 2.3.1.41). Catalysed by 3-oxoacyl-[acyl-carrier-protein] synthase I: MTP08_12850; 3-oxoacyl-[acyl-carrier-protein] synthase II: fabF, MTP08_13085.
Step 22: 3-Oxotetradecanoyl-[acp] <=> (3R)-3-Hydroxytetradecanoyl-[acyl-carrier protein]. (3R)-3-Hydroxytetradecanoyl-[acyl-carrier protein] + NADP+ <=> 3-Oxotetradecanoyl-[acp] + NADPH + H+ (R04566, EC 1.1.1.100). Catalysed by 3-oxoacyl-[acyl-carrier protein] reductase: fabG.
Step 23: (3R)-3-Hydroxytetradecanoyl-[acyl-carrier protein] <=> trans-Tetradec-2-enoyl-[acp]. (3R)-3-Hydroxytetradecanoyl-[acyl-carrier protein] <=> trans-Tetradec-2-enoyl-[acp] + H2O (R04568, EC 4.2.1.59). Catalysed by 3-hydroxyacyl-[acyl-carrier-protein] dehydratase: MTP08_13055; UDP-3-O-[3-hydroxymyristoyl] N-acetylglucosamine deacetylase / 3-hydroxyacyl-[acyl-carrier-protein] dehydratase: MTP08_02835.
Step 24: trans-Tetradec-2-enoyl-[acp] <=> Tetradecanoyl-[acp]. Tetradecanoyl-[acp] + NAD+ <=> trans-Tetradec-2-enoyl-[acp] + NADH + H+ (R04966, EC 1.3.1.9). Catalysed by enoyl-[acyl-carrier protein] reductase I: MTP08_06670; enoyl-[acyl-carrier protein] reductase II: MTP08_09375. Alternatively: Tetradecanoyl-[acp] + NADP+ <=> trans-Tetradec-2-enoyl-[acp] + NADPH + H+ (R04967, EC 1.3.1.10). Catalysed by enoyl-[acyl-carrier protein] reductase I: MTP08_06670.
Step 25: Tetradecanoyl-[acp] + Malonyl-[acyl-carrier protein] <=> 3-Oxohexadecanoyl-[acp]. Tetradecanoyl-[acp] + Malonyl-[acyl-carrier protein] <=> 3-Oxohexadecanoyl-[acp] + CO2 + Acyl-carrier protein (R04968, EC 2.3.1.179, 2.3.1.41). Catalysed by 3-oxoacyl-[acyl-carrier-protein] synthase I: MTP08_12850; 3-oxoacyl-[acyl-carrier-protein] synthase II: fabF, MTP08_13085.
Step 26: 3-Oxohexadecanoyl-[acp] <=> (3R)-3-Hydroxypalmitoyl-[acyl-carrier protein]. (3R)-3-Hydroxypalmitoyl-[acyl-carrier protein] + NADP+ <=> 3-Oxohexadecanoyl-[acp] + NADPH + H+ (R04543, EC 1.1.1.100). Catalysed by 3-oxoacyl-[acyl-carrier protein] reductase: fabG.
Step 27: (3R)-3-Hydroxypalmitoyl-[acyl-carrier protein] <=> trans-Hexadec-2-enoyl-[acp]. (3R)-3-Hydroxypalmitoyl-[acyl-carrier protein] <=> trans-Hexadec-2-enoyl-[acp] + H2O (R04544, EC 4.2.1.59). Catalysed by 3-hydroxyacyl-[acyl-carrier-protein] dehydratase: MTP08_13055; UDP-3-O-[3-hydroxymyristoyl] N-acetylglucosamine deacetylase / 3-hydroxyacyl-[acyl-carrier-protein] dehydratase: MTP08_02835.
Step 28: trans-Hexadec-2-enoyl-[acp] <=> Hexadecanoyl-[acp]. Hexadecanoyl-[acp] + NAD+ <=> trans-Hexadec-2-enoyl-[acp] + NADH + H+ (R04969, EC 1.3.1.9). Catalysed by enoyl-[acyl-carrier protein] reductase I: MTP08_06670; enoyl-[acyl-carrier protein] reductase II: MTP08_09375. Alternatively: Hexadecanoyl-[acp] + NADP+ <=> trans-Hexadec-2-enoyl-[acp] + NADPH + H+ (R04970, EC 1.3.1.10). Catalysed by enoyl-[acyl-carrier protein] reductase I: MTP08_06670.

[Citrate cycle (TCA cycle, Krebs cycle) (module M00009, complete in this genome)]
Step 1: Acetyl-CoA + Oxaloacetate <=> Citrate. Citrate + CoA <=> Acetyl-CoA + H2O + Oxaloacetate (R00351, EC 2.3.3.1). Catalysed by citrate synthase: MTP08_01485.
Step 2: Citrate <=> Isocitrate. Citrate <=> cis-Aconitate + H2O (R01325, EC 4.2.1.3). Catalysed by aconitate hydratase: MTP08_13115; aconitate hydratase 2 / 2-methylisocitrate dehydratase: MTP08_13110. Then: Isocitrate <=> cis-Aconitate + H2O (R01900, EC 4.2.1.3). Catalysed by aconitate hydratase: MTP08_13115; aconitate hydratase 2 / 2-methylisocitrate dehydratase: MTP08_13110. Alternatively: Citrate <=> Isocitrate (R01324, EC 4.2.1.3). Catalysed by aconitate hydratase: MTP08_13115; aconitate hydratase 2 / 2-methylisocitrate dehydratase: MTP08_13110.
Step 3: Isocitrate <=> 2-Oxoglutarate. Isocitrate + NADP+ <=> Oxalosuccinate + NADPH + H+ (R01899, EC 1.1.1.42). Catalysed by isocitrate dehydrogenase: MTP08_04955. Then: Oxalosuccinate <=> 2-Oxoglutarate + CO2 (R00268, EC 1.1.1.42). Catalysed by isocitrate dehydrogenase: MTP08_04955. Alternatively: Isocitrate + NADP+ <=> 2-Oxoglutarate + CO2 + NADPH + H+ (R00267, EC 1.1.1.42). Catalysed by isocitrate dehydrogenase: MTP08_04955.
Step 4: 2-Oxoglutarate + Enzyme N6-(lipoyl)lysine => [Dihydrolipoyllysine-residue succinyltransferase] S-succinyldihydrolipoyllysine. 2-Oxoglutarate + Thiamin diphosphate <=> 3-Carboxy-1-hydroxypropyl-ThPP + CO2 (R00621, EC 1.2.4.2). Catalysed by 2-oxoglutarate dehydrogenase E1 component: MTP08_05355. Then: 3-Carboxy-1-hydroxypropyl-ThPP + Enzyme N6-(lipoyl)lysine <=> [Dihydrolipoyllysine-residue succinyltransferase] S-succinyldihydrolipoyllysine + Thiamin diphosphate (R03316, EC 1.2.4.2). Catalysed by 2-oxoglutarate dehydrogenase E1 component: MTP08_05355. Alternatively: 2-Oxoglutarate + Enzyme N6-(lipoyl)lysine <=> [Dihydrolipoyllysine-residue succinyltransferase] S-succinyldihydrolipoyllysine + CO2 (R01700, EC 1.2.4.2). Catalysed by 2-oxoglutarate dehydrogenase E1 component: MTP08_05355.
Step 5: [Dihydrolipoyllysine-residue succinyltransferase] S-succinyldihydrolipoyllysine => Succinyl-CoA + Enzyme N6-(dihydrolipoyl)lysine. Succinyl-CoA + Enzyme N6-(dihydrolipoyl)lysine <=> CoA + [Dihydrolipoyllysine-residue succinyltransferase] S-succinyldihydrolipoyllysine (R02570, EC 2.3.1.61). Catalysed by 2-oxoglutarate dehydrogenase E2 component (dihydrolipoamide succinyltransferase): MTP08_03460, odhB (MTP08_05360).
Step 6: Enzyme N6-(dihydrolipoyl)lysine <=> Enzyme N6-(lipoyl)lysine. Enzyme N6-(dihydrolipoyl)lysine + NAD+ <=> Enzyme N6-(lipoyl)lysine + NADH + H+ (R07618, EC 1.8.1.4). Catalysed by dihydrolipoyl dehydrogenase: lpdA (MTP08_08275), lpdA (MTP08_08900).
Step 7: Succinyl-CoA <=> Succinate. ATP + Succinate + CoA <=> ADP + Orthophosphate + Succinyl-CoA (R00405, EC 6.2.1.5). Catalysed by succinyl-CoA synthetase alpha subunit: sucD (MTP08_02865); succinyl-CoA synthetase beta subunit: sucC (MTP08_02445).
Step 8: Succinate <=> Fumarate. Quinone + Succinate <=> Hydroquinone + Fumarate (R02164, EC 1.3.5.1). Catalysed by succinate dehydrogenase flavoprotein subunit: MTP08_10920, MTP08_11695; succinate dehydrogenase iron-sulfur subunit: MTP08_10915, MTP08_11690; succinate dehydrogenase cytochrome b subunit: MTP08_10925, MTP08_11700.
Step 9: Fumarate <=> (S)-Malate. (S)-Malate <=> Fumarate + H2O (R01082, EC 4.2.1.2). Catalysed by fumarate hydratase, class I: MTP08_00235; fumarate hydratase, class II: fumC (MTP08_00240).
Step 10: (S)-Malate <=> Oxaloacetate. (S)-Malate + NAD+ <=> Oxaloacetate + NADH + H+ (R00342, EC 1.1.1.37). Catalysed by malate dehydrogenase: MTP08_09040. Alternatively: (S)-Malate + Quinone <=> Oxaloacetate + Hydroquinone (R00361, EC 1.1.5.4). Catalysed by malate dehydrogenase (quinone): mqo (MTP08_11810).

[De novo purine biosynthesis, PRPP + glutamine => IMP (module M00048, complete in this genome)]
Step 1: 5-Phospho-alpha-D-ribose 1-diphosphate + L-Glutamine <=> 5-Phosphoribosylamine. 5-Phosphoribosylamine + Diphosphate + L-Glutamate <=> L-Glutamine + 5-Phospho-alpha-D-ribose 1-diphosphate + H2O (R01072, EC 2.4.2.14). Catalysed by amidophosphoribosyltransferase: purF (MTP08_06525).
Step 2: 5-Phosphoribosylamine <=> 5'-Phosphoribosylglycinamide. ATP + 5-Phosphoribosylamine + Glycine <=> ADP + Orthophosphate + 5'-Phosphoribosylglycinamide (R04144, EC 6.3.4.13). Catalysed by phosphoribosylamine---glycine ligase: purD (MTP08_07585).
Step 3: 5'-Phosphoribosylglycinamide <=> 5'-Phosphoribosyl-N-formylglycinamide. 10-Formyltetrahydrofolate + 5'-Phosphoribosylglycinamide <=> Tetrahydrofolate + 5'-Phosphoribosyl-N-formylglycinamide (R04325, EC 2.1.2.2). Catalysed by phosphoribosylglycinamide formyltransferase 1: purN (MTP08_07595).
Step 4: 5'-Phosphoribosyl-N-formylglycinamide <=> 2-(Formamido)-N1-(5'-phosphoribosyl)acetamidine. ATP + 5'-Phosphoribosyl-N-formylglycinamide + L-Glutamine + H2O <=> ADP + Orthophosphate + 2-(Formamido)-N1-(5'-phosphoribosyl)acetamidine + L-Glutamate (R04463, EC 6.3.5.3). Catalysed by phosphoribosylformylglycinamidine synthase: MTP08_04985.
Step 5: 2-(Formamido)-N1-(5'-phosphoribosyl)acetamidine <=> Aminoimidazole ribotide. ATP + 2-(Formamido)-N1-(5'-phosphoribosyl)acetamidine <=> ADP + Orthophosphate + Aminoimidazole ribotide (R04208, EC 6.3.3.1). Catalysed by phosphoribosylformylglycinamidine cyclo-ligase: purM (MTP08_07600).
Step 6: Aminoimidazole ribotide <=> 5-Carboxyamino-1-(5-phospho-D-ribosyl)imidazole. ATP + Aminoimidazole ribotide + HCO3- <=> ADP + Orthophosphate + 5-Carboxyamino-1-(5-phospho-D-ribosyl)imidazole (R07404, EC 6.3.4.18). Catalysed by 5-(carboxyamino)imidazole ribonucleotide synthase: MTP08_09680.
Step 7: 5-Carboxyamino-1-(5-phospho-D-ribosyl)imidazole <=> 1-(5-Phospho-D-ribosyl)-5-amino-4-imidazolecarboxylate (R07405, EC 5.4.99.18). Catalysed by 5-(carboxyamino)imidazole ribonucleotide mutase: purE (MTP08_09660).
Step 8: 1-(5-Phospho-D-ribosyl)-5-amino-4-imidazolecarboxylate <=> 1-(5'-Phosphoribosyl)-5-amino-4-(N-succinocarboxamide)-imidazole. ATP + 1-(5-Phospho-D-ribosyl)-5-amino-4-imidazolecarboxylate + L-Aspartate <=> ADP + Orthophosphate + 1-(5'-Phosphoribosyl)-5-amino-4-(N-succinocarboxamide)-imidazole (R04591, EC 6.3.2.6). Catalysed by phosphoribosylaminoimidazole-succinocarboxamide synthase: MTP08_06530.
Step 9: 1-(5'-Phosphoribosyl)-5-amino-4-(N-succinocarboxamide)-imidazole <=> 1-(5'-Phosphoribosyl)-5-amino-4-imidazolecarboxamide. 1-(5'-Phosphoribosyl)-5-amino-4-(N-succinocarboxamide)-imidazole <=> Fumarate + 1-(5'-Phosphoribosyl)-5-amino-4-imidazolecarboxamide (R04559, EC 4.3.2.2). Catalysed by adenylosuccinate lyase: purB (MTP08_04975).
Step 10: 1-(5'-Phosphoribosyl)-5-amino-4-imidazolecarboxamide <=> 1-(5'-Phosphoribosyl)-5-formamido-4-imidazolecarboxamide. 10-Formyltetrahydrofolate + 1-(5'-Phosphoribosyl)-5-amino-4-imidazolecarboxamide <=> Tetrahydrofolate + 1-(5'-Phosphoribosyl)-5-formamido-4-imidazolecarboxamide (R04560, EC 2.1.2.3). Catalysed by phosphoribosylaminoimidazolecarboxamide formyltransferase / IMP cyclohydrolase: purH (MTP08_07590).
Step 11: 1-(5'-Phosphoribosyl)-5-formamido-4-imidazolecarboxamide <=> IMP. IMP + H2O <=> 1-(5'-Phosphoribosyl)-5-formamido-4-imidazolecarboxamide (R01127, EC 3.5.4.10). Catalysed by phosphoribosylaminoimidazolecarboxamide formyltransferase / IMP cyclohydrolase: purH.

[Glycolysis (Embden-Meyerhof pathway), glucose => pyruvate (module M00001, complete in this genome)]
Step 1: alpha-D-Glucose <=> alpha-D-Glucose 6-phosphate. ATP + alpha-D-Glucose <=> ADP + alpha-D-Glucose 6-phosphate (R01786, EC 2.7.1.2). Catalysed by glucokinase: MTP08_09815; glucokinase: MTP08_13695.
Step 2: alpha-D-Glucose 6-phosphate <=> D-Fructose 6-phosphate (R13199, EC 5.3.1.9). Catalysed by glucose-6-phosphate isomerase: pgi (MTP08_13495).
Step 3: D-Fructose 6-phosphate <=> D-Fructose 1,6-bisphosphate. ATP + D-Fructose 6-phosphate <=> ADP + D-Fructose 1,6-bisphosphate (R00756, EC 2.7.1.11). Catalysed by 6-phosphofructokinase 1: pfkA (MTP08_01815).
Step 4: D-Fructose 1,6-bisphosphate <=> Glycerone phosphate + D-Glyceraldehyde 3-phosphate (R01068, EC 4.1.2.13). Catalysed by fructose-bisphosphate aldolase, class II: fbaA (MTP08_14120).
Step 5: Glycerone phosphate <=> D-Glyceraldehyde 3-phosphate. D-Glyceraldehyde 3-phosphate <=> Glycerone phosphate (R01015, EC 5.3.1.1). Catalysed by triosephosphate isomerase (TIM): tpiA (MTP08_09920).
Step 6: D-Glyceraldehyde 3-phosphate <=> 3-Phospho-D-glyceroyl phosphate. D-Glyceraldehyde 3-phosphate + Orthophosphate + NAD+ <=> 3-Phospho-D-glyceroyl phosphate + NADH + H+ (R01061, EC 1.2.1.12). Catalysed by glyceraldehyde 3-phosphate dehydrogenase (phosphorylating): gap (MTP08_01810).
Step 7: 3-Phospho-D-glyceroyl phosphate <=> 3-Phospho-D-glycerate. ATP + 3-Phospho-D-glycerate <=> ADP + 3-Phospho-D-glyceroyl phosphate (R01512, EC 2.7.2.3). Catalysed by phosphoglycerate kinase: MTP08_00040.
Step 8: 3-Phospho-D-glycerate <=> 2-Phospho-D-glycerate. 2-Phospho-D-glycerate <=> 3-Phospho-D-glycerate (R01518, EC 5.4.2.12). Catalysed by 2,3-bisphosphoglycerate-independent phosphoglycerate mutase: gpmI (MTP08_06645).
Step 9: 2-Phospho-D-glycerate <=> Phosphoenolpyruvate. 2-Phospho-D-glycerate <=> Phosphoenolpyruvate + H2O (R00658, EC 4.2.1.11). Catalysed by enolase 1/2/3: eno (MTP08_01480).
Step 10: Phosphoenolpyruvate <=> Pyruvate. ATP + Pyruvate <=> ADP + Phosphoenolpyruvate (R00200, EC 2.7.1.40). Catalysed by pyruvate kinase: pyk (MTP08_11615).

[Heme biosynthesis, plants and bacteria, glutamate => heme (module M00121, complete in this genome)]
Step 1: L-Glutamate <=> L-Glutamyl-tRNA(Glu). tRNA(Glu) + L-Glutamate + ATP <=> L-Glutamyl-tRNA(Glu) + Diphosphate + AMP (R05578, EC 6.1.1.17, 6.1.1.24). Catalysed by glutamyl-tRNA synthetase: gltX (MTP08_01600).
Step 2: L-Glutamyl-tRNA(Glu) <=> (S)-4-Amino-5-oxopentanoate. L-Glutamyl-tRNA(Glu) + NADPH + H+ <=> (S)-4-Amino-5-oxopentanoate + tRNA(Glu) + NADP+ (R04109, EC 1.2.1.70). Catalysed by glutamyl-tRNA reductase: hemA (MTP08_00615).
Step 3: (S)-4-Amino-5-oxopentanoate <=> 5-Aminolevulinate. 5-Aminolevulinate <=> (S)-4-Amino-5-oxopentanoate (R02272, EC 5.4.3.8). Catalysed by glutamate-1-semialdehyde 2,1-aminomutase: hemL (MTP08_09210).
Step 4: 5-Aminolevulinate <=> Porphobilinogen. 2 5-Aminolevulinate <=> Porphobilinogen + 2 H2O (R00036, EC 4.2.1.24). Catalysed by porphobilinogen synthase: hemB (MTP08_08970).
Step 5: Porphobilinogen <=> Hydroxymethylbilane. 4 Porphobilinogen + H2O <=> Hydroxymethylbilane + 4 Ammonia (R00084, EC 2.5.1.61). Catalysed by hydroxymethylbilane synthase: hemC (MTP08_00610).
Step 6: Hydroxymethylbilane <=> Uroporphyrinogen III. Hydroxymethylbilane <=> Uroporphyrinogen III + H2O (R03165, EC 4.2.1.75). Catalysed by uroporphyrinogen-III synthase: MTP08_00595, MTP08_12960.
Step 7: Uroporphyrinogen III <=> Coproporphyrinogen III. Uroporphyrinogen III <=> Coproporphyrinogen III + 4 CO2 (R03197, EC 4.1.1.37). Catalysed by uroporphyrinogen decarboxylase: hemE (MTP08_00590).
Step 8: Coproporphyrinogen III <=> Protoporphyrinogen IX. Coproporphyrinogen III + 2 S-Adenosyl-L-methionine <=> Protoporphyrinogen IX + 2 CO2 + 2 L-Methionine + 2 5'-Deoxyadenosine (R06895, EC 1.3.98.3). Catalysed by oxygen-independent coproporphyrinogen III oxidase: hemN (MTP08_07360).
Step 9: Protoporphyrinogen IX <=> Protoporphyrin. Protoporphyrinogen IX + 3 Acceptor <=> Protoporphyrin + 3 Reduced acceptor (R12605, EC 1.3.99.-). Catalysed by protoporphyrinogen IX oxidase: MTP08_08525.
Step 10: Protoporphyrin <=> Heme. Protoporphyrin + Fe2+ <=> Heme + 2 H+ (R00310, EC 4.98.1.1). Catalysed by protoporphyrin/coproporphyrin ferrochelatase: hemH (MTP08_03065).

[Deoxyribonucleotide biosynthesis, ADP/GDP/CDP/UDP => dATP/dGTP/dCTP/dUTP (module M00053, complete in this genome)]
Step 1: ADP <=> dADP. dADP + Thioredoxin disulfide + H2O <=> Thioredoxin + ADP (R02017, EC 1.17.4.1). Catalysed by ribonucleoside-diphosphate reductase alpha chain: MTP08_03640; ribonucleoside-diphosphate reductase beta chain: MTP08_03650.
Step 2: dADP <=> dATP. ATP + dADP <=> ADP + dATP (R01137, EC 2.7.4.6). Catalysed by nucleoside-diphosphate kinase: MTP08_06710.
Step 3: New starting compound: GDP <=> dGDP. dGDP + Thioredoxin disulfide + H2O <=> GDP + Thioredoxin (R02019, EC 1.17.4.1). Catalysed by ribonucleoside-diphosphate reductase alpha chain: MTP08_03640; ribonucleoside-diphosphate reductase beta chain: MTP08_03650.
Step 4: dGDP <=> dGTP. ATP + dGDP <=> ADP + dGTP (R01857, EC 2.7.4.6). Catalysed by nucleoside-diphosphate kinase: MTP08_06710.
Step 5: New starting compound: CDP <=> dCDP. dCDP + Thioredoxin disulfide + H2O <=> Thioredoxin + CDP (R02024, EC 1.17.4.1). Catalysed by ribonucleoside-diphosphate reductase alpha chain: MTP08_03640; ribonucleoside-diphosphate reductase beta chain: MTP08_03650.
Step 6: dCDP <=> dCTP. ATP + dCDP <=> ADP + dCTP (R02326, EC 2.7.4.6). Catalysed by nucleoside-diphosphate kinase: MTP08_06710.
Step 7: New starting compound: UDP <=> dUDP. dUDP + Thioredoxin disulfide + H2O <=> Thioredoxin + UDP (R02018, EC 1.17.4.1). Catalysed by ribonucleoside-diphosphate reductase alpha chain: MTP08_03640; ribonucleoside-diphosphate reductase beta chain: MTP08_03650.
Step 8: dUDP <=> dUTP. ATP + dUDP <=> ADP + dUTP (R02331, EC 2.7.4.6). Catalysed by nucleoside-diphosphate kinase: MTP08_06710.

[Gluconeogenesis, oxaloacetate => fructose-6P (module M00003, complete in this genome)]
Step 1: Oxaloacetate <=> Phosphoenolpyruvate. ATP + Oxaloacetate <=> ADP + Phosphoenolpyruvate + CO2 (R00341, EC 4.1.1.49). Catalysed by phosphoenolpyruvate carboxykinase (ATP): pckA (MTP08_00950).
Step 2: Phosphoenolpyruvate <=> 2-Phospho-D-glycerate. Reaction R00658 (eno), as in step 9 of module M00001.
Step 3: 2-Phospho-D-glycerate <=> 3-Phospho-D-glycerate. Reaction R01518 (gpmI), as in step 8 of module M00001.
Step 4: 3-Phospho-D-glycerate <=> 3-Phospho-D-glyceroyl phosphate. Reaction R01512 (MTP08_00040), as in step 7 of module M00001.
Step 5: 3-Phospho-D-glyceroyl phosphate <=> D-Glyceraldehyde 3-phosphate. Reaction R01061 (gap), as in step 6 of module M00001.
Step 6: D-Glyceraldehyde 3-phosphate <=> Glycerone phosphate. Reaction R01015 (tpiA), as in step 5 of module M00001.
Step 7: Glycerone phosphate + D-Glyceraldehyde 3-phosphate <=> D-Fructose 1,6-bisphosphate. Reaction R01068 (fbaA), as in step 4 of module M00001.
Step 8: D-Fructose 1,6-bisphosphate <=> D-Fructose 6-phosphate. D-Fructose 1,6-bisphosphate + H2O <=> D-Fructose 6-phosphate + Orthophosphate (R00762, EC 3.1.3.11). Catalysed by fructose-1,6-bisphosphatase I: fbp (MTP08_03370).

[Glyoxylate cycle (module M00012, complete in this genome)]
Step 1: Acetyl-CoA + Oxaloacetate <=> Citrate. Reaction R00351 (MTP08_01485), as in step 1 of module M00009.
Step 2: Citrate <=> cis-Aconitate. Reaction R01325 (MTP08_13115, MTP08_13110), as in step 2 of module M00009.
Step 3: cis-Aconitate <=> Isocitrate. Reaction R01900 (MTP08_13115, MTP08_13110), as in step 2 of module M00009.
Step 4: Isocitrate <=> Glyoxylate. Isocitrate <=> Succinate + Glyoxylate (R00479, EC 4.1.3.1). Catalysed by isocitrate/methylisocitrate lyase: aceA (MTP08_08735), aceA (MTP08_10630).
Step 5: Acetyl-CoA + Glyoxylate <=> (S)-Malate. (S)-Malate + CoA <=> Acetyl-CoA + H2O + Glyoxylate (R00472, EC 2.3.3.9). Catalysed by malate synthase: aceB (MTP08_08740), aceB (MTP08_10635).
Step 6: (S)-Malate <=> Oxaloacetate. Reaction R00342 (MTP08_09040), as in step 10 of module M00009.

[Lycopene biosynthesis, geranylgeranyl-PP => lycopene (module M00097, complete in this genome)]
Step 1: Geranylgeranyl diphosphate <=> Prephytoene diphosphate. 2 Geranylgeranyl diphosphate <=> Diphosphate + Prephytoene diphosphate (R02065, EC 2.5.1.32). Catalysed by 15-cis-phytoene synthase: MTP08_05915.
Step 2: Prephytoene diphosphate <=> 15-cis-Phytoene. Prephytoene diphosphate <=> Diphosphate + 15-cis-Phytoene (R04218, EC 2.5.1.32). Catalysed by 15-cis-phytoene synthase: MTP08_05915.
Step 3: 15-cis-Phytoene <=> 15,9'-dicis-Phytofluene. Reaction R09653. No gene is listed for this step.
Step 4: 15,9'-dicis-Phytofluene <=> 9,15,9'-tricis-zeta-Carotene. Reaction R09654. No gene is listed for this step.
Step 5: 9,15,9'-tricis-zeta-Carotene <=> 9,9'-dicis-zeta-Carotene. Reaction R09655. No gene is listed for this step.
Step 6: 9,9'-dicis-zeta-Carotene <=> 7,9,9'-tricis-Neurosporene. Reaction R09656. No gene is listed for this step.
Step 7: 7,9,9'-tricis-Neurosporene <=> 7,9,7',9'-tetracis-Lycopene. Reaction R09658. No gene is listed for this step.
Step 8: 7,9,7',9'-tetracis-Lycopene <=> Lycopene. Reaction R07512. No gene is listed for this step.
Step 9: From the product of step 2: 15-cis-Phytoene <=> all-trans-Phytofluene. 15-cis-Phytoene + Acceptor <=> all-trans-Phytofluene + Reduced acceptor (R09692, EC 1.3.99.28, 1.3.99.29, 1.3.99.31). Catalysed by phytoene desaturase: crtI (MTP08_05920).
Step 10: all-trans-Phytofluene <=> all-trans-zeta-Carotene. all-trans-Phytofluene + Acceptor <=> all-trans-zeta-Carotene + Reduced acceptor (R04787, EC 1.3.99.28, 1.3.99.29, 1.3.99.31). Catalysed by phytoene desaturase: crtI.
Step 11: all-trans-zeta-Carotene <=> all-trans-Neurosporene. all-trans-zeta-Carotene + Reduced acceptor + Oxygen <=> all-trans-Neurosporene + 2 H2O + Acceptor (R04798, EC 1.3.99.26, 1.3.99.28, 1.3.99.31). Catalysed by phytoene desaturase: crtI.
Step 12: all-trans-Neurosporene <=> Lycopene. all-trans-Neurosporene + Reduced acceptor + Oxygen <=> Lycopene + Acceptor + 2 H2O (R04800, EC 1.3.99.26, 1.3.99.31). Catalysed by phytoene desaturase: crtI.

[Guanine ribonucleotide biosynthesis, IMP => GDP,GTP (module M00050, complete in this genome)]
Step 1: IMP <=> Xanthosine 5'-phosphate. IMP + NAD+ + H2O <=> Xanthosine 5'-phosphate + NADH + H+ (R01130, EC 1.1.1.205). Catalysed by IMP dehydrogenase: guaB (MTP08_01025).
Step 2: Xanthosine 5'-phosphate <=> GMP. ATP + Xanthosine 5'-phosphate + Ammonia <=> AMP + Diphosphate + GMP (R01230, EC 6.3.5.2). Catalysed by GMP synthase (glutamine-hydrolysing): guaA (MTP08_07580). Alternatively: ATP + Xanthosine 5'-phosphate + L-Glutamine + H2O <=> AMP + Diphosphate + GMP + L-Glutamate (R01231, EC 6.3.5.2). Catalysed by GMP synthase (glutamine-hydrolysing): guaA.
Step 3: GMP <=> GDP. ATP + GMP <=> ADP + GDP (R00332, EC 2.7.4.8). Catalysed by guanylate kinase: gmk (MTP08_04110).
Step 4: GDP <=> GTP. ATP + GDP <=> ADP + GTP (R00330, EC 2.7.4.6). Catalysed by nucleoside-diphosphate kinase: MTP08_06710.

[Pyrimidine ribonucleotide biosynthesis, UMP => UDP/UTP,CDP/CTP (module M00052, complete in this genome)]
Step 1: UMP <=> UDP. ATP + UMP <=> ADP + UDP (R00158, EC 2.7.4.22). Catalysed by uridylate kinase: pyrH (MTP08_06410).
Step 2: UDP <=> UTP. ATP + UDP <=> ADP + UTP (R00156, EC 2.7.4.6). Catalysed by nucleoside-diphosphate kinase: MTP08_06710.
Step 3: UTP <=> CTP. ATP + UTP + Ammonia <=> ADP + Orthophosphate + CTP (R00571, EC 6.3.4.2). Catalysed by CTP synthase: MTP08_01230. Alternatively: ATP + UTP + L-Glutamine + H2O <=> ADP + Orthophosphate + CTP + L-Glutamate (R00573, EC 6.3.4.2). Catalysed by CTP synthase: MTP08_01230.
Step 4: CTP <=> CDP. ATP + CDP <=> ADP + CTP (R00570, EC 2.7.4.6). Catalysed by nucleoside-diphosphate kinase: MTP08_06710.

[NAD biosynthesis, aspartate => quinolinate => NAD (module M00115, complete in this genome)]
Step 1: L-Aspartate <=> Iminoaspartate. L-Aspartate + Oxygen <=> Iminoaspartate + Hydrogen peroxide (R00481, EC 1.4.3.16). Catalysed by L-aspartate oxidase: nadB (MTP08_12770).
Step 2: Iminoaspartate <=> Quinolinate. Quinolinate + 2 H2O + Orthophosphate <=> Iminoaspartate + Glycerone phosphate (R04292, EC 2.5.1.72). Catalysed by quinolinate synthase: nadA (MTP08_04105).
Step 3: Quinolinate <=> Nicotinate D-ribonucleotide. Nicotinate D-ribonucleotide + Diphosphate + CO2 <=> Quinolinate + 5-Phospho-alpha-D-ribose 1-diphosphate (R03348, EC 2.4.2.19). Catalysed by nicotinate-nucleotide pyrophosphorylase (carboxylating): nadC (MTP08_12775).
Step 4: Nicotinate D-ribonucleotide <=> Deamino-NAD+. ATP + Nicotinate D-ribonucleotide <=> Diphosphate + Deamino-NAD+ (R03005, EC 2.7.7.18). Catalysed by nicotinate-nucleotide adenylyltransferase: nadD (MTP08_02220).
Step 5: Deamino-NAD+ <=> NAD+. ATP + Deamino-NAD+ + Ammonia <=> AMP + Diphosphate + NAD+ (R00189, EC 6.3.1.5). Catalysed by NAD+ synthase: nadE (MTP08_08965).

[Pentose phosphate pathway, non-oxidative phase, fructose-6P => ribose-5P (module M00007, complete in this genome)]
Step 1: D-Fructose 6-phosphate + D-Glyceraldehyde 3-phosphate <=> D-Erythrose 4-phosphate + D-Xylulose 5-phosphate (R01067, EC 2.2.1.1). Catalysed by transketolase: MTP08_04125, MTP08_04135.
Step 2: D-Erythrose 4-phosphate + D-Fructose 6-phosphate <=> Sedoheptulose 7-phosphate + D-Glyceraldehyde 3-phosphate. Sedoheptulose 7-phosphate + D-Glyceraldehyde 3-phosphate <=> D-Erythrose 4-phosphate + D-Fructose 6-phosphate (R08575, EC 2.2.1.2). Catalysed by transaldolase: fsa (MTP08_06605).
Step 3: Sedoheptulose 7-phosphate + D-Glyceraldehyde 3-phosphate <=> D-Ribose 5-phosphate + D-Xylulose 5-phosphate (R01641, EC 2.2.1.1). Catalysed by transketolase: MTP08_04125, MTP08_04135.
Step 4: D-Xylulose 5-phosphate <=> D-Ribulose 5-phosphate. D-Ribulose 5-phosphate <=> D-Xylulose 5-phosphate (R01529, EC 5.1.3.1). Catalysed by ribulose-phosphate 3-epimerase: rpe (MTP08_06705).
Step 5: D-Ribulose 5-phosphate <=> D-Ribose 5-phosphate. D-Ribose 5-phosphate <=> D-Ribulose 5-phosphate (R01056, EC 5.3.1.6). Catalysed by ribose 5-phosphate isomerase B: rpiB (MTP08_00050).

[Coenzyme A biosynthesis, pantothenate => CoA (module M00120, complete in this genome)]
Step 1: Pantothenate <=> D-4'-Phosphopantothenate. ATP + Pantothenate <=> ADP + D-4'-Phosphopantothenate (R03018, EC 2.7.1.33). Catalysed by type III pantothenate kinase: MTP08_00210.
Step 2: D-4'-Phosphopantothenate <=> (R)-4'-Phosphopantothenoyl-L-cysteine. CTP + D-4'-Phosphopantothenate + L-Cysteine <=> CMP + Diphosphate + (R)-4'-Phosphopantothenoyl-L-cysteine (R04231, EC 6.3.2.5). Catalysed by phosphopantothenoylcysteine decarboxylase / phosphopantothenate---cysteine ligase: coaBC (MTP08_00840).
Step 3: (R)-4'-Phosphopantothenoyl-L-cysteine <=> Pantetheine 4'-phosphate. (R)-4'-Phosphopantothenoyl-L-cysteine <=> Pantetheine 4'-phosphate + CO2 (R03269, EC 4.1.1.36). Catalysed by phosphopantothenoylcysteine decarboxylase / phosphopantothenate---cysteine ligase: coaBC.
Step 4: Pantetheine 4'-phosphate <=> Dephospho-CoA. ATP + Pantetheine 4'-phosphate <=> Diphosphate + Dephospho-CoA (R03035, EC 2.7.7.3). Catalysed by pantetheine-phosphate adenylyltransferase: coaD (MTP08_02435).
